SRR9275217.asm1 (Gibbons-Lab/2021_microbiome_course_data): Glyoxylate and dicarboxylate metabolism
Organism: an organism or community that the file does not name
3 reactions and 4 genes.
The model file names no subsystems; reactions are grouped by the subsystem or pathway that their identifiers have in BiGG, VMH, KEGG or MetaCyc, so a group may be only a fragment of its pathway.

- 4 Hydroxy 2 oxoglutarate <-> Glyoxylate + Pyruvate in the cytosol. 2-dehydro-3-deoxy-phosphogluconate aldolase (EC 4.1.3.16, 4.1.3.42), no gene assigned.
- Glyoxylate + H2O + NAD+ -> 2 H+ + NADH + Oxalate in the cytosol. Glyoxylate oxidase, encoded by k141_122_17 or k141_628_95.
- (R)-3-Hydroxybutyryl-CoA <-> Crotonoyl-CoA + H2O in the cytosol. (3R)-3-Hydroxybutanoyl-CoA hydro-lyase (EC 4.2.1.55), encoded by k141_423_11 or k141_423_12.

Genes: k141_122_17, k141_628_95, k141_423_11, k141_423_12